Transport, ABC system in an organism or community that the file does not name
Subsystem of SRR9274651.asm1 (Gibbons-Lab/2021_microbiome_course_data), a genome-scale metabolic model of an organism or community that the file does not name. It holds 6 reactions and 12 genes.
The model file names no subsystems; reactions are grouped by the subsystem or pathway that their identifiers have in BiGG, VMH, KEGG or MetaCyc, so a group may be only a fragment of its pathway.

1. GABA transport via ABC system  periplasm
   4-Aminobutanoate [periplasm] + ATP [cytosol] + H2O [cytosol] → 4-Aminobutanoate [cytosol] + ADP [cytosol] + H+ [cytosol] + Phosphate [cytosol]
   Genes: k141_1_234

2. L Alaninylglutamate  LalaLglu  transport via ABC system  periplasm
   L-alanine-L-glutamate [periplasm] + ATP [cytosol] + H2O [cytosol] → L-alanine-L-glutamate [cytosol] + ADP [cytosol] + H+ [cytosol] + Phosphate [cytosol]
   Genes: (k141_10_123 and k141_10_89 and k141_11_197 and k141_11_198) or (k141_10_123 and k141_10_89 and k141_11_197 and k141_11_198 and k141_11_201)

3. Carnosine transport via ABC system  periplasm
   ATP [cytosol] + L-Carnosine [periplasm] + H2O [cytosol] → ADP [cytosol] + L-Carnosine [cytosol] + H+ [cytosol] + Phosphate [cytosol]
   Genes: (k141_10_123 and k141_10_89 and k141_11_197 and k141_11_198) or (k141_10_123 and k141_10_89 and k141_11_197 and k141_11_198 and k141_11_201)

4. Phenylacetaldehyde transport via ABC system  periplasm
   ATP [cytosol] + H2O [cytosol] + Phenylacetaldehyde [periplasm] → ADP [cytosol] + H+ [cytosol] + Phenylacetaldehyde [cytosol] + Phosphate [cytosol]
   Genes: k141_9_45

5. Phenyl ethylamine transport via ABC system  periplasm
   ATP [cytosol] + H2O [cytosol] + Phenethylamine [periplasm] → ADP [cytosol] + H+ [cytosol] + Phenethylamine [cytosol] + Phosphate [cytosol]
   Genes: k141_9_45

6. Urea transport via ABC system (periplasm)
   ATP [cytosol] + H2O [cytosol] + Urea [periplasm] → ADP [cytosol] + H+ [cytosol] + Phosphate [cytosol] + Urea [cytosol]
   Genes: (k141_11_245 and k141_11_246 and k141_11_248 and k141_11_249) or (k141_11_245 and k141_11_246 and k141_11_248 and k141_1_191)
   Rhea 32803, 32804; MetaNetX MNXR105155